One subsystem of AGORA2 Escherichia coli ThroopD, a genome-scale metabolic model of Escherichia coli ThroopD, version 2.01: 15 reactions and 13 genes.

1. 4-hydroxy-tetrahydrodipicolinate synthase
   L-Aspartate 4-semialdehyde + Pyruvate <=> 4-hydroxy-tetrahydrodipicolinate + H2O + H+  (cytosol)
   Genes: 1116001.3.2947.peg or 1116001.3.5178.peg

2. 4-hydroxy-tetrahydrodipicolinate reductase
   4-hydroxy-tetrahydrodipicolinate + H+ + NADH <=> H2O + NAD+ + 2,3,4,5-Tetrahydrodipicolinate  (cytosol)
   Genes: 1116001.3.148.peg

3. tetrahydrodipicolinate succinylase, EC 2.3.1.117
   H2O + Succinyl-CoA + 2,3,4,5-Tetrahydrodipicolinate => CoA + N-Succinyl-2-L-amino-6-oxoheptanedioate  (cytosol)
   Genes: 1116001.3.292.peg

4. succinyldiaminopimelate transaminase, EC 2.6.1.17
   2-Oxoglutarate + N-Succinyl-LL-2,6-diaminoheptanedioate <=> L-glutamate + N-Succinyl-2-L-amino-6-oxoheptanedioate  (cytosol)
   Genes: 1116001.3.4218_8.peg

5. 5-aminopentanoate:2-oxoglutarate aminotransferase, EC 2.6.1.48
   5-Aminopentanoate + 2-Oxoglutarate <=> L-glutamate + 5-Oxopentanoate  (cytosol)

6. glutarate-semialdehyde:NAD+ oxidoreductase, EC 1.2.1.20
   H2O + NAD+ + 5-Oxopentanoate <=> Glutarate + 2 H+ + NADH  (cytosol)

7. glutaryl-CoA synthetase, EC 6.2.1.6
   ATP + CoA + Glutarate => ADP + glutaryl-CoA(5-) + phosphate  (cytosol)

8. N-acetyl-L,L-diaminopimelate deacetylase, EC 3.5.1.47
   H2O + N6-Acetyl-LL-2,6-diaminoheptanedioate <=> LL-2,6-Diaminoheptanedioate + Acetate  (cytosol)
   Genes: 1116001.3.4697_17.peg

9. diaminopimelate epimerase, EC 5.1.1.7
   LL-2,6-Diaminoheptanedioate <=> meso-2,6-Diaminoheptanedioate  (cytosol)
   Genes: ECTHROOPD_RS23395

10. diaminopimelate decarboxylase, EC 4.1.1.20
   meso-2,6-Diaminoheptanedioate + H+ => CO2 + L-lysine  (cytosol)
   Genes: 1116001.3.2619_21.peg or 1116001.3.4711_22.peg

11. Lysine 2,3-aminomutase (EC 5.4.3.2)
   L-lysine <=> (3S)-3,6-Diaminohexanoate  (cytosol)
   Genes: ECTHROOPD_RS25700

12. lysine decarboxylase, EC 4.1.1.18
   H+ + L-lysine => 1,5-Diaminopentane + CO2  (cytosol)
   Genes: ECTHROOPD_RS25515 or ECTHROOPD_RS01515

13. Cadaverine aminotranferase
   1,5-Diaminopentane + 2-Oxoglutarate => L-glutamate + H2O + H+ + Piperideine  (cytosol)

14. Piperideine dehydrogenase, EC 1.5.1
   2 H2O + NAD+ + Piperideine => 5-Aminopentanoate + H+ + NADH  (cytosol)

15. succinyl-diaminopimelate desuccinylase, EC 3.5.1.18
   H2O + N-Succinyl-LL-2,6-diaminoheptanedioate => LL-2,6-Diaminoheptanedioate + Succinate  (cytosol)
   Genes: 1116001.3.2938.peg

Subsystem: Lysine metabolism